Cardiolipin Biosynthesis CL(12:0/16:1(11Z)/16:1(9Z)/22:0) (PW007316)

Organism: Saccharomyces cerevisiae S288C
Source: YMDB

Proteins
Probable 1-acyl-sn-glycerol-3-phosphate acyltransferase (SLC1, YDL052C, P33333); Glycerol-3-phosphate O-acyltransferase 1 (GPT1, YBL011W, P32784); Glycerol-3-phosphate O-acyltransferase 2 (GPT2, YKR067W, P36148); Lysophospholipid acyltransferase (ALE1, YOR175C, Q08548); CDP-diacylglycerol--glycerol-3-phosphate 3-phosphatidyltransferase (PGS1, YCL004W, P25578); Phosphatidate cytidylyltransferase (CDS1, YBR029C, P38221); Cardiolipin synthase (CRD1, YDL142C, Q07560); Lipase 5 (TGL5, YOR081C, Q12043); Lipase 4 (TGL4, YKR089C, P36165); Phosphatidylglycerophosphatase GEP4, mitochondrial (GEP4, YHR100C, P38812); Taz1p (N1NWI7); Cld1p (N1P9W4); Mitochondrial distribution and morphology protein 35 (MDM35, YKL053C-A, O60200); Mitochondrial distribution and morphology protein 10 (MDM10, YAL010C, P18409); Maintenance of mitochondrial morphology protein 1 (MMM1, YLL006W, P41800); Mitochondrial distribution and morphology protein 34 (MDM34, YGL219C, P53083); Phosphatidate cytidylyltransferase, mitochondrial (TAM41, YGR046W, P53230); Protein UPS1, mitochondrial (UPS1, YLR193C, Q05776); Lysophosphatidic acid:oleoyl-CoA acyltransferase 1 (LOA1, YPR139C, Q06508); Mitochondrial distribution and morphology protein 12 (MDM12, YOL009C, Q92328)

Metabolites
Coenzyme A; Glycerol 3-phosphate; Pyrophosphate; LPA(16:0/0:0); Cytidine triphosphate; Palmityl-CoA; Dihydroxyacetone phosphate; Cytidine monophosphate; NADPH; NADP; hexadec-2-enoyl-CoA; palmitoyl-CoA; hydron; water; phosphate; PA(16:0/16:1(9Z)); CL(12:0/16:1(11Z)/16:1(9Z)/22:0); 1-MLCL(0:0/16:0/16:0/16:0); 2-MLCL(16:0/16:0/16:0/0:0); CDP-DG(12:0/16:1(11Z)); CDP-DG(16:1(9Z)/22:0); PA(12:0/16:1(11Z)); PGP(16:0/16:0); PG(16:0/16:0); Glycerone phosphate

Reactions of these enzymes among the pathway's metabolites
1. PA(12:0/16:1(11Z)) + Hydrogen Ion + Cytidine triphosphate => Pyrophosphate + CDP-DG(12:0/16:1(11Z)); enzyme: Phosphatidate cytidylyltransferase (CDS1), Phosphatidate cytidylyltransferase, mitochondrial (TAM41)
2. CDP-DG(12:0/16:1(11Z)) + Glycerol 3-phosphate => PGP(16:0/16:0) + Hydrogen Ion + Cytidine monophosphate; enzyme: CDP-diacylglycerol--glycerol-3-phosphate 3-phosphatidyltransferase (PGS1)
3. PGP(16:0/16:0) + water => phosphate + PG(16:0/16:0); enzyme: Phosphatidylglycerophosphatase GEP4, mitochondrial (GEP4)
4. PG(16:0/16:0) + CDP-DG(16:1(9Z)/22:0) => Cytidine monophosphate + Hydrogen Ion + CL(12:0/16:1(11Z)/16:1(9Z)/22:0); enzyme: Cardiolipin synthase (CRD1)
5. CL(12:0/16:1(11Z)/16:1(9Z)/22:0) => 1-MLCL(0:0/16:0/16:0/16:0); enzyme: Cld1p (N1P9W4)
6. 2-MLCL(16:0/16:0/16:0/0:0) => CL(12:0/16:1(11Z)/16:1(9Z)/22:0); enzyme: Taz1p (N1NWI7)